A KEGG organism pathway
Organism: Acinetobacter baumannii AB5075-UW (Prokaryotes > Bacteria > other Gammaproteobacteria > Acinetobacter)
Derived from the reference map by orthology, which does not show that the pathway is active here.

[Reaction sequence 1]
1. 3-Phospho-D-glycerate => 3-Phosphonooxypyruvate. 3-Phospho-D-glycerate + NAD+ <=> 3-Phosphonooxypyruvate + NADH + H+ (R01513, EC 1.1.1.95). Catalysed by D-3-phosphoglycerate dehydrogenase / 2-oxoglutarate reductase: serA (ABUW_0331).
2. 3-Phosphonooxypyruvate => O-Phospho-L-serine. O-Phospho-L-serine + 2-Oxoglutarate <=> 3-Phosphonooxypyruvate + L-Glutamate (R04173, EC 2.6.1.52). Catalysed by phosphoserine aminotransferase: serC (ABUW_0969).
3. O-Phospho-L-serine => L-Serine. O-Phospho-L-serine + H2O <=> L-Serine + Orthophosphate (R00582, EC 3.1.3.3). Catalysed by phosphoserine phosphatase: serB (ABUW_0097); phosphoserine / homoserine phosphotransferase: thrH (ABUW_0723).

[Reaction sequence 2 (genes listed for only part of it)]
1. Formaldehyde => Glycerone. Reaction R01440. No gene is listed for this step.
2. Glycerone => Glycerone phosphate. Reaction R01011. No gene is listed for this step.
3. Glycerone phosphate <=> D-Fructose 1,6-bisphosphate. D-Fructose 1,6-bisphosphate <=> Glycerone phosphate + D-Glyceraldehyde 3-phosphate (R01068, EC 4.1.2.13). Catalysed by fructose-bisphosphate aldolase, class II: fba (ABUW_2269).
4. D-Fructose 1,6-bisphosphate => D-Fructose 6-phosphate. D-Fructose 1,6-bisphosphate + H2O <=> D-Fructose 6-phosphate + Orthophosphate (R00762, EC 3.1.3.11). Catalysed by fructose-1,6-bisphosphatase I: fbp1 (ABUW_0990).

[Further reactions]
* Glycine => L-Serine. 5,10-Methylenetetrahydrofolate + Glycine + H2O <=> Tetrahydrofolate + L-Serine (R00945, EC 2.1.2.1). Catalysed by glycine hydroxymethyltransferase: glyA (ABUW_1333).
* 2-Phospho-D-glycerate <=> Phosphoenolpyruvate. 2-Phospho-D-glycerate <=> Phosphoenolpyruvate + H2O (R00658, EC 4.2.1.11). Catalysed by enolase 1/2/3: eno (ABUW_1827).
* Phosphoenolpyruvate => Oxaloacetate. Orthophosphate + Oxaloacetate <=> H2O + Phosphoenolpyruvate + CO2 (R00345, EC 4.1.1.31). Catalysed by phosphoenolpyruvate carboxylase: ppc (ABUW_0031).
* Oxaloacetate => (S)-Malate. (S)-Malate + NAD+ <=> Oxaloacetate + NADH + H+ (R00342, EC 1.1.1.37). Catalysed by malate dehydrogenase: mdh (ABUW_0467).
* Acetate <=> Acetyl phosphate. ATP + Acetate <=> ADP + Acetyl phosphate (R00315, EC 2.7.2.1). Catalysed by acetate kinase: ackA (ABUW_3395).
* Acetyl phosphate <=> Acetyl-CoA. Acetyl-CoA + Orthophosphate <=> CoA + Acetyl phosphate (R00230, EC 2.3.1.8). Catalysed by phosphate acetyltransferase: pta (ABUW_3396).
* Acetate <=> Acetyl-CoA. ATP + Acetate + CoA <=> AMP + Diphosphate + Acetyl-CoA (R00235, EC 6.2.1.1). Catalysed by acetyl-CoA synthetase: acsA (ABUW_0175), ABUW_1574, ABUW_3781.
* (2R)-3-Sulfolactate => 3-Sulfopyruvate. (2R)-3-Sulfolactate + NAD+ <=> 3-Sulfopyruvate + NADH + H+ (R07136, EC 1.1.1.37). Catalysed by malate dehydrogenase: mdh.
* L-Serine => 5,10-Methylenetetrahydromethanopterin. L-Serine + 5,6,7,8-Tetrahydromethanopterin <=> 5,10-Methylenetetrahydromethanopterin + Glycine + H2O (R09099, EC 2.1.2.1). Catalysed by glycine hydroxymethyltransferase: glyA.
* 2-Phospho-D-glycerate <=> 3-Phospho-D-glycerate (R01518, EC 5.4.2.12). Catalysed by 2,3-bisphosphoglycerate-independent phosphoglycerate mutase: gpmI (ABUW_3643).
* Pyruvate => Phosphoenolpyruvate. ATP + Pyruvate + H2O <=> AMP + Phosphoenolpyruvate + Orthophosphate (R00199, EC 2.7.9.2). Catalysed by pyruvate, water dikinase: ppsA (ABUW_1555).
* S-(Hydroxymethyl)glutathione => S-Formylglutathione. S-(Hydroxymethyl)glutathione + NAD+ <=> S-Formylglutathione + NADH + H+ (R06983, EC 1.1.1.284). Catalysed by S-(hydroxymethyl)glutathione dehydrogenase / alcohol dehydrogenase: adhC (ABUW_2057).
* S-Formylglutathione => Formate. S-Formylglutathione + H2O <=> Formate + Glutathione (R00527, EC 3.1.2.12). Catalysed by S-formylglutathione hydrolase: fghA (ABUW_3233).

Name of this pathway: Methane metabolism - Acinetobacter baumannii AB5075-UW
KEGG pathway aban00680
Class: Metabolism > Energy metabolism

[Modules complete in this genome]
* Serine biosynthesis, glycerate-3P => serine (M00020)
